Ascorbate and aldarate metabolism in [Eubacterium] sp. CAG:251 / [Clostridium] sp. A254.MGS-251 (metagenomic species pangenome msp_0277)
Subsystem of Gut microbiome atlas model msp_0277, a genome-scale metabolic model of [Eubacterium] sp. CAG:251 / [Clostridium] sp. A254.MGS-251 (metagenomic species pangenome msp_0277). It holds 5 reactions.
The model file names no subsystems; reactions are grouped by the subsystem or pathway that their identifiers have in BiGG, VMH, KEGG or MetaCyc, so a group may be only a fragment of its pathway.

1. D-Glucuronolactone:NAD+ oxidoreductase (rxn02122), EC 1.2.1.3
   2 H2O + NAD + Glucurone → NADH + 3 H+ + D-Glucarate  (cytosol)

2. D-Glucarate hydro-lyase (rxn01989), EC 4.2.1.40
   D-Glucarate → H2O + 5-Dehydro-4-deoxy-D-glucarate  (cytosol)

3. D-glucarate hydro-lyase (rxn07845), EC 4.2.1.40
   D-Glucarate → H2O + 2-Dehydro-3-deoxy-D-glucarate  (cytosol)

4. rxn07486, EC 2.7.1.69
   L-Ascorbate + H+ + Protein N-pros-phosphohistidine → Protein histidine + L-Ascorbate 6-phosphate  (cytosol)

5. rxn07489, EC 3.1.3.-
   H2O + L-Galactose 1-phosphate → Phosphate + H+ + L-Galactose  (cytosol)